Carbon fixation in photosynthetic organisms - Erysipelothrix rhusiopathiae SY1027
KEGG pathway ers00710
Organism: Erysipelothrix rhusiopathiae SY1027 (Prokaryotes > Bacteria > other Bacillota > Erysipelothrix)
Projected from a reference pathway through KEGG orthologs, so not all of it need apply to this organism.
Only part of this genome's gene assignments is listed here.
Class: Metabolism > Energy metabolism

[Reactions]
  3-Phospho-D-glycerate => 3-Phospho-D-glyceroyl phosphate. ATP + 3-Phospho-D-glycerate <=> ADP + 3-Phospho-D-glyceroyl phosphate (R01512, EC 2.7.2.3). Catalysed by phosphoglycerate kinase: pgk (K210_05035).
  3-Phospho-D-glyceroyl phosphate => D-Glyceraldehyde 3-phosphate. D-Glyceraldehyde 3-phosphate + Orthophosphate + NAD+ <=> 3-Phospho-D-glyceroyl phosphate + NADH + H+ (R01061, EC 1.2.1.12). Catalysed by glyceraldehyde 3-phosphate dehydrogenase (phosphorylating): K210_06165.
  D-Glyceraldehyde 3-phosphate <=> Glycerone phosphate (R01015, EC 5.3.1.1). Catalysed by triosephosphate isomerase (TIM): tpiA (K210_05030).
  D-Glyceraldehyde 3-phosphate + Glycerone phosphate => D-Fructose 1,6-bisphosphate. D-Fructose 1,6-bisphosphate <=> Glycerone phosphate + D-Glyceraldehyde 3-phosphate (R01068, EC 4.1.2.13). Catalysed by fructose-bisphosphate aldolase, class II: K210_06685.
  D-Fructose 6-phosphate + D-Glyceraldehyde 3-phosphate <=> D-Erythrose 4-phosphate + D-Xylulose 5-phosphate (R01067, EC 2.2.1.1). Catalysed by transketolase: K210_06400.
  D-Erythrose 4-phosphate + Glycerone phosphate => Sedoheptulose 1,7-bisphosphate. Sedoheptulose 1,7-bisphosphate <=> Glycerone phosphate + D-Erythrose 4-phosphate (R01829, EC 4.1.2.13). Catalysed by fructose-bisphosphate aldolase, class II: K210_06685.
  Sedoheptulose 7-phosphate + D-Glyceraldehyde 3-phosphate <=> D-Ribose 5-phosphate + D-Xylulose 5-phosphate (R01641, EC 2.2.1.1). Catalysed by transketolase: K210_06400.
  Pyruvate => Phosphoenolpyruvate. ATP + Pyruvate + Orthophosphate <=> AMP + Phosphoenolpyruvate + Diphosphate (R00206, EC 2.7.9.1). Catalysed by pyruvate, orthophosphate dikinase: K210_05185.
